One subsystem of 272634.6 (emmamglass/PATHGENN), a genome-scale metabolic model of Mycoplasmoides pneumoniae M129: 4 reactions and 3 genes.
The model file names no subsystems; reactions are grouped by the subsystem or pathway that their identifiers have in BiGG, VMH, KEGG or MetaCyc, so a group may be only a fragment of its pathway.
The model names genes by KEGG entries, such as mpj:MPNE_0786. These are probably homologs, not this organism's own genes.

reaction | equation | compartment | EC | gene rule | PMID
3-Mercaptolactate:NAD+ oxidoreductase | 3-Mercaptolactate + NAD <-> Mercaptopyruvate + NADH + H+ | cytosol | 1.1.1.27 | mpj:MPNE_0786 | -
2-keto-4-methylthiobutyrate transamination | 4-methylthio 2-oxobutyrate + L-Glutamate <-> 2-Oxoglutarate + L-Methionine | cytosol | 2.6.1.5, 2.6.1.57 | mdv:C5Q96_00430 | -
Methionine Adenosyltransferase | L-Methionine + H2O + ATP -> S-Adenosyl-L-methionine + Phosphate + PPi + H+ | cytosol | 2.5.1.6 | mpn:MPN060 | -
5-Methyltetrahydrofolate:L-homocysteine S-methyltransferase | 5-Methyltetrahydrofolate + Homocysteine <-> L-Methionine + Tetrahydrofolate | cytosol | 2.1.1.13 | - | -

Subsystem: Cysteine and methionine metabolism